Glyoxylate and dicarboxylate metabolism in Staphylococcus aureus M1228
Subsystem of AGORA2 Staphylococcus aureus M1228, a genome-scale metabolic model of Staphylococcus aureus M1228, version 2.01. It holds 7 reactions and 9 genes.

1. Formate Dehydrogenase (FDH), EC 1.2.1.2
   Formate + NAD+ -> CO2 + NADH  (cytosol)
   Genes: I894_RS05265 or I894_RS08005 or I894_RS05125
   Rhea 15988; KEGG R00519; MetaNetX MNXR99475

2. Glycoaldehyde:CO2 ligase (GCALDL), EC 4.1.1.40
   CO2 + glycolaldehyde -> H+ + 3-hydroxypyruvate  (cytosol)
   MetaNetX MNXR3013

3. glu-L[c]:ferredoxin oxidoreductase (transaminating) (GLFRDO), EC 1.4.7.1
   Oxidized ferredoxin + 2 L-glutamate <-> 2-Oxoglutarate + Reduced ferredoxin + L-glutamine  (cytosol)
   Genes: 1303785.3.393_5.peg
   MetaNetX MNXR35431

4. Glyoxylate Oxidase (GLXO1)
   glyoxylate + H2O + NAD+ -> 2 H+ + NADH + oxalate(2-)  (cytosol)
   Genes: I894_RS04360 or I894_RS16605
   MetaNetX MNXR100304

5. Glycolate dehydrogenase (NAD) (GLYCLTDx), EC 1.1.1.26
   glyoxylate + H+ + NADH -> glycolate + NAD+  (cytosol)
   Genes: (I894_RS11210 or I894_RS05240) and (I894_RS11210 or I894_RS05240)
   MetaNetX MNXR2759

6. Glycolate Dehydrogenase (NADP) (GLYCLTDy), EC 1.1.1.79
   glyoxylate + H+ + NADPH -> glycolate + NADP+  (cytosol)
   Genes: (I894_RS05240 or I894_RS11210) and (I894_RS11210 or I894_RS05240)
   Rhea 10995; KEGG R00465; MetaNetX MNXR100332

7. Phosphoglycolate Phosphatase (PGLYCP), EC 3.1.3.18
   2-phosphonatoglycolate(3-) + H2O -> glycolate + phosphate  (cytosol)
   Genes: I894_RS05320
   MetaNetX MNXR4193